iUTI89_1310 (pascalaldo/bigg_models_data): Oxidative Phosphorylation
Organism: an organism or community that the file does not name
47 reactions and 85 genes.
The model file names no subsystems; reactions are grouped by the subsystem or pathway that their identifiers have in BiGG, VMH, KEGG or MetaCyc, so a group may be only a fragment of its pathway.

1. ATP synthase (four protons for one ATP) (periplasm), EC 3.6.3.14
   ADP [cytosol] + 4 H+ [periplasm] + Phosphate [cytosol] ⇌ ATP [cytosol] + H2O [cytosol] + 3 H+ [cytosol]
   Genes: ((UTI89_C4291 and UTI89_C4292 and UTI89_C4293) and (UTI89_C4284 and UTI89_C4285 and UTI89_C4286 and UTI89_C4287 and UTI89_C4289) and UTI89_C4294) or ((UTI89_C4291 and UTI89_C4292 and UTI89_C4293) and (UTI89_C4284 and UTI89_C4285 and UTI89_C4286 and UTI89_C4287 and UTI89_C4289))

2. gamma-butyrobetainyl-CoA: carnitine CoA transferase, EC 2.8.3.21
   gamma-butyrobetainyl-CoA + L-Carnitine ⇌ L-Carnitinyl-CoA + gamma-butyrobetaine  (cytosol)
   Genes: UTI89_C0044

3. carnitine-CoA racemase, EC 5.1.1
   L-Carnitinyl-CoA ⇌ D-carnitinyl-CoA  (cytosol)
   Genes: UTI89_C0042

4. crotonobetainyl-CoA: carnitine CoA transferase, EC 2.8.3.21
   L-Carnitine + crotonobetainyl-CoA ⇌ L-Carnitinyl-CoA + crotonobetaine  (cytosol)
   Genes: UTI89_C0044

5. Carnityl-CoA dehydratse, EC 4.2.1.149
   L-Carnitinyl-CoA ⇌ crotonobetainyl-CoA + H2O  (cytosol)
   Genes: UTI89_C0042

6. Crotonobetaine-CoA Ligase
   ATP + CoA + crotonobetaine → ADP + crotonobetainyl-CoA + Phosphate  (cytosol)
   Genes: UTI89_C0043

7. Carnitine-CoA Ligase
   ATP + CoA + L-Carnitine → ADP + L-Carnitinyl-CoA + Phosphate  (cytosol)
   Genes: UTI89_C0043

8. D-Carnitine-CoA Ligase
   ATP + CoA + D-Carnitine → ADP + D-carnitinyl-CoA + Phosphate  (cytosol)
   Genes: UTI89_C0043

9. cytochrome oxidase bd (ubiquinol-8: 2 protons) (periplasm)
   2 H+ [cytosol] + 0.5 O2 [cytosol] + Ubiquinol-8 [cytosol] → H2O [cytosol] + 2 H+ [periplasm] + Ubiquinone-8 [cytosol]
   Genes: (UTI89_C1046 and UTI89_C1047) or (UTI89_C0727 and UTI89_C0729)

10. cytochrome oxidase bo3 (ubiquinol-8: 4 protons) (periplasm)
   4 H+ [cytosol] + 0.5 O2 [cytosol] + Ubiquinol-8 [cytosol] → H2O [cytosol] + 4 H+ [periplasm] + Ubiquinone-8 [cytosol]
   Genes: UTI89_C0452 and UTI89_C0454 and UTI89_C0455 and UTI89_C0456

11. formate dehydrogenase (quinone-8) (periplasm)
   Formate [periplasm] + 2 H+ [cytosol] + Ubiquinone-8 [cytosol] → CO2 [periplasm] + H+ [periplasm] + Ubiquinol-8 [cytosol]
   Genes: (UTI89_C4479 and UTI89_C4480 and UTI89_C1689) or (UTI89_C1689 and UTI89_C1691 and UTI89_C1692)

12. glycerol-3-phosphate dehydrogenase (ubiquinone-8)
   Glycerol 3-phosphate + Ubiquinone-8 → Dihydroxyacetone phosphate + Ubiquinol-8  (cytosol)
   Genes: (UTI89_C2521 and UTI89_C2522 and UTI89_C2523) or UTI89_C3926

13. Glucose dehydrogenase (ubiquinone-8 as acceptor) (periplasm)
   D-Glucose [periplasm] + H2O [periplasm] + Ubiquinone-8 [cytosol] → D-Gluconate [periplasm] + H+ [periplasm] + Ubiquinol-8 [cytosol]
   Genes: UTI89_C0137 or UTI89_C0840

14. hydrogenase (ubiquinone-8: 2 protons) (periplasm)
   H2 [cytosol] + 2 H+ [cytosol] + Ubiquinone-8 [cytosol] → 2 H+ [periplasm] + Ubiquinol-8 [cytosol]
   Genes: (UTI89_C1040 and UTI89_C1041 and UTI89_C1042) or (UTI89_C3416 and UTI89_C3417 and UTI89_C3418 and UTI89_C3419) or (UTI89_C3082 and UTI89_C3083 and UTI89_C3084 and UTI89_C3085 and UTI89_C3086 and UTI89_C3087)

15. D-lactate dehydrogenase
   D-Lactate + Ubiquinone-8 → Pyruvate + Ubiquinol-8  (cytosol)
   Genes: UTI89_C2407

16. pyruvate oxidase
   H2O + Pyruvate + Ubiquinone-8 → Acetate + CO2 + Ubiquinol-8  (cytosol)
   Genes: UTI89_C0874

17. NADH dehydrogenase (ubiquinone-8 & 3 protons) (periplasm), EC 1.6.5.3
   4 H+ [cytosol] + NADH [cytosol] + Ubiquinone-8 [cytosol] → 3 H+ [periplasm] + NAD+ [cytosol] + Ubiquinol-8 [cytosol]
   Genes: UTI89_C2556 and UTI89_C2557 and UTI89_C2558 and UTI89_C2559 and UTI89_C2560 and UTI89_C2561 and UTI89_C2562 and UTI89_C2563 and UTI89_C2564 and UTI89_C2565 and UTI89_C2566 and UTI89_C2567 and UTI89_C2568

18. NADH dehydrogenase (ubiquinone-8 )
   H+ + NADH + Ubiquinone-8 → NAD+ + Ubiquinol-8  (cytosol)
   Genes: UTI89_C1237

19. NADPH Quinone Reductase (Ubiquinone-8)
   H+ + NADPH + Ubiquinone-8 → NADP+ + Ubiquinol-8  (cytosol)
   Genes: UTI89_C3455

20. NAD transhydrogenase, EC 1.6.1.1, 1.6.1.2, 1.6.1.3
   NAD+ + NADPH → NADH + NADP+  (cytosol)
   Genes: UTI89_C4555 or (UTI89_C1790 and UTI89_C1791)

21. Nitrate reductase (Ubiquinol-8) (periplasm)
   2 H+ [cytosol] + Nitrate [cytosol] + Ubiquinol-8 [cytosol] → H2O [cytosol] + 2 H+ [periplasm] + Nitrite [cytosol] + Ubiquinone-8 [cytosol]
   Genes: (UTI89_C1683 and UTI89_C1684 and UTI89_C1422 and UTI89_C1421) or (UTI89_C1421 and UTI89_C1422 and UTI89_C1423 and UTI89_C1424)

22. nitrite Reductase (NADH), EC 1.7.1.15, 1.7.1.4
   5 H+ + 3 NADH + Nitrite → 2 H2O + 3 NAD+ + Ammonium  (cytosol)
   Genes: UTI89_C3869 and UTI89_C3870

23. quinol monooxygenase (Ubiquinol-8)
   2 O2 + Ubiquinol-8 → 2 H+ + 2 Superoxide anion + Ubiquinone-8  (cytosol)
   Genes: UTI89_C3457

24. succinate dehydrogenase (irreversible)
   Ubiquinone-8 + Succinate → Fumarate + Ubiquinol-8  (cytosol)
   Genes: UTI89_C0717 and UTI89_C0718 and UTI89_C0719 and UTI89_C0720

25. NAD(P) transhydrogenase (periplasm), EC 1.6.1.1
   2 H+ [periplasm] + NADH [cytosol] + NADP+ [cytosol] → 2 H+ [cytosol] + NAD+ [cytosol] + NADPH [cytosol]
   Genes: UTI89_C1790 and UTI89_C1791

26. thioredoxin reductase (NADPH), EC 1.6.4.5, 1.8.1.9
   H+ + NADPH + Oxidized thioredoxin → NADP+ + Reduced thioredoxin  (cytosol)
   Genes: (UTI89_C4335 and UTI89_C0903) or (UTI89_C0903 and UTI89_C2905)

27. cytochrome oxidase bd (menaquinol-8: 2 protons) (periplasm)
   2 H+ [cytosol] + Menaquinol 8 [cytosol] + 0.5 O2 [cytosol] → H2O [cytosol] + 2 H+ [periplasm] + Menaquinone 8 [cytosol]
   Genes: UTI89_C1046 and UTI89_C1047

28. Formate Dehydrogenase (menaquinone-8) (periplasm)
   Formate [periplasm] + 2 H+ [cytosol] + Menaquinone 8 [cytosol] → CO2 [periplasm] + H+ [periplasm] + Menaquinol 8 [cytosol]
   Genes: (UTI89_C1689 and UTI89_C1691 and UTI89_C1692) or (UTI89_C4479 and UTI89_C4480 and UTI89_C1689)

29. Dimethyl sulfoxide reductase (Menaquinol 8)
   Dimethyl sulfoxide + Menaquinol 8 → Dimethyl sulfide + H2O + Menaquinone 8  (cytosol)
   Genes: UTI89_C0967 and UTI89_C0968 and UTI89_C0969

30. glycerol-3-phosphate dehydrogenase (menaquinone-8)
   Glycerol 3-phosphate + Menaquinone 8 → Dihydroxyacetone phosphate + Menaquinol 8  (cytosol)
   Genes: UTI89_C2521 and UTI89_C2522 and UTI89_C2523

31. Nitrate reductase (Menaquinol-8) (periplasm)
   2 H+ [cytosol] + Menaquinol 8 [cytosol] + Nitrate [cytosol] → H2O [cytosol] + 2 H+ [periplasm] + Menaquinone 8 [cytosol] + Nitrite [cytosol]
   Genes: (UTI89_C1683 and UTI89_C1684 and UTI89_C1422 and UTI89_C1421) or (UTI89_C1421 and UTI89_C1422 and UTI89_C1423 and UTI89_C1424)

32. Hydrogenase (menaquinone8: 2 protons) (periplasm)
   H2 [cytosol] + 2 H+ [cytosol] + Menaquinone 8 [cytosol] → 2 H+ [periplasm] + Menaquinol 8 [cytosol]
   Genes: (UTI89_C1040 and UTI89_C1041 and UTI89_C1042) or (UTI89_C3416 and UTI89_C3417 and UTI89_C3418 and UTI89_C3419)

33. quinol monooxygenase (menaquinol 8)
   Menaquinol 8 + 2 O2 → 2 H+ + Menaquinone 8 + 2 Superoxide anion  (cytosol)
   Genes: UTI89_C3457

34. NADH dehydrogenase (menaquinone-8 & 0 protons)
   H+ + Menaquinone 8 + NADH → Menaquinol 8 + NAD+  (cytosol)
   Genes: UTI89_C1237

35. Trimethylamine N-oxide reductase (menaquinol 8)
   H+ + Menaquinol 8 + Trimethylamine N-oxide → H2O + Menaquinone 8 + trimethylamine  (cytosol)
   Genes: UTI89_C0967 and UTI89_C0968 and UTI89_C0969

36. NADH dehydrogenase (menaquinone-8 & 3 protons) (periplasm), EC 1.6.5.3
   4 H+ [cytosol] + Menaquinone 8 [cytosol] + NADH [cytosol] → 3 H+ [periplasm] + Menaquinol 8 [cytosol] + NAD+ [cytosol]
   Genes: UTI89_C2556 and UTI89_C2557 and UTI89_C2558 and UTI89_C2559 and UTI89_C2560 and UTI89_C2561 and UTI89_C2562 and UTI89_C2563 and UTI89_C2564 and UTI89_C2565 and UTI89_C2566 and UTI89_C2567 and UTI89_C2568

37. Trimethylamine N-oxide reductase (menaquinol 8) (periplasm)
   H+ [periplasm] + Menaquinol 8 [cytosol] + Trimethylamine N-oxide [periplasm] → H2O [periplasm] + Menaquinone 8 [cytosol] + trimethylamine [periplasm]
   Genes: UTI89_C1060 and UTI89_C1061

38. NADPH Quinone Reductase (Menaquinone-8)
   H+ + Menaquinone 8 + NADPH → Menaquinol 8 + NADP+  (cytosol)
   Genes: UTI89_C3455

39. Dimethyl sulfoxide reductase (Menaquinol 8) (periplasm)
   Dimethyl sulfoxide [periplasm] + Menaquinol 8 [cytosol] → Dimethyl sulfide [periplasm] + H2O [periplasm] + Menaquinone 8 [cytosol]

40. Dimethyl sulfoxide reductase (Demethylmenaquinol 8)
   2-Demethylmenaquinol 8 + Dimethyl sulfoxide → 2-Demethylmenaquinone 8 + Dimethyl sulfide + H2O  (cytosol)
   Genes: UTI89_C0967 and UTI89_C0968 and UTI89_C0969

41. glycerol-3-phosphate dehydrogenase (demethylmenaquinone-8), EC 1.1.99.5
   2-Demethylmenaquinone 8 + Glycerol 3-phosphate → 2-Demethylmenaquinol 8 + Dihydroxyacetone phosphate  (cytosol)
   Genes: UTI89_C2521 and UTI89_C2522 and UTI89_C2523

42. Trimethylamine N-oxide reductase (demethylmenaquinol 8)
   2-Demethylmenaquinol 8 + H+ + Trimethylamine N-oxide → 2-Demethylmenaquinone 8 + H2O + trimethylamine  (cytosol)
   Genes: UTI89_C0967 and UTI89_C0968 and UTI89_C0969

43. Hydrogenase (Demethylmenaquinone-8: 2 protons) (periplasm), EC 1.18.99.1
   2-Demethylmenaquinone 8 [cytosol] + H2 [cytosol] + 2 H+ [cytosol] → 2-Demethylmenaquinol 8 [cytosol] + 2 H+ [periplasm]
   Genes: (UTI89_C1040 and UTI89_C1041 and UTI89_C1042) or (UTI89_C3416 and UTI89_C3417 and UTI89_C3418 and UTI89_C3419)

44. Trimethylamine N-oxide reductase (demethylmenaquinol 8) (periplasm)
   2-Demethylmenaquinol 8 [cytosol] + H+ [periplasm] + Trimethylamine N-oxide [periplasm] → 2-Demethylmenaquinone 8 [cytosol] + H2O [periplasm] + trimethylamine [periplasm]
   Genes: UTI89_C1060 and UTI89_C1061

45. NADH dehydrogenase (demethylmenaquinone-8 & 3 protons) (periplasm), EC 1.6.5.3
   2-Demethylmenaquinone 8 [cytosol] + 4 H+ [cytosol] + NADH [cytosol] → 2-Demethylmenaquinol 8 [cytosol] + 3 H+ [periplasm] + NAD+ [cytosol]
   Genes: UTI89_C2556 and UTI89_C2557 and UTI89_C2558 and UTI89_C2559 and UTI89_C2560 and UTI89_C2561 and UTI89_C2562 and UTI89_C2563 and UTI89_C2564 and UTI89_C2565 and UTI89_C2566 and UTI89_C2567 and UTI89_C2568

46. NADH dehydrogenase (demethylmenaquinone-8 & 0 protons)
   2-Demethylmenaquinone 8 + H+ + NADH → 2-Demethylmenaquinol 8 + NAD+  (cytosol)
   Genes: UTI89_C1237

47. NADPH Quinone Reductase (2-Demethylmenaquinone-8)
   2-Demethylmenaquinone 8 + H+ + NADPH → 2-Demethylmenaquinol 8 + NADP+  (cytosol)
   Genes: UTI89_C3455